Fatty acid biosynthesis in Planctopirus limnophila DSM 3776
Subsystem of KBase model GCF_000092105.1, a genome-scale metabolic model of Planctopirus limnophila DSM 3776. It holds 36 reactions and 20 genes.
The model file names no subsystems; reactions are grouped by the subsystem or pathway that their identifiers have in BiGG, VMH, KEGG or MetaCyc, so a group may be only a fragment of its pathway.

- NADPH + 2 H+ + But-2-enoyl-[acyl-carrier protein] -> NADP + Butyryl-ACP in the cytosol. Butyryl-[acyl-carrier protein]:malonyl-CoA C-acyltransferase(decarboxylating, oxoacyl- and enoyl-reducing and thioester-hydrolysing) (EC 1.3.1.10), encoded by PLIM_RS16350 and PLIM_RS08680. KEGG R04430.
- Butyryl-ACP + Malonyl-acyl-carrierprotein- -> CO2 + 3-Oxohexanoyl-[acp] + ACP in the cytosol. butyryl-[acyl-carrier protein]:malonyl-[acyl-carrier-protein] C-acyltransferase (decarboxylating) (EC 2.3.1.179, 2.3.1.180, 2.3.1.41), encoded by PLIM_RS11435 and PLIM_RS08790 and PLIM_RS16020 and PLIM_RS13200 and PLIM_RS18805 and PLIM_RS13190. KEGG R04952.
- NADP + D-3-Hydroxyhexanoyl-[acp] <-> NADPH + 3-Oxohexanoyl-[acp] in the cytosol. (3R)-3-Hydroxyhexanoyl-[acyl-carrier-protein]:NADP+ oxidoreductase (EC 1.1.1.100, 2.3.1.85, 2.3.1.86), encoded by PLIM_RS06975 and PLIM_RS20385 and PLIM_RS16035 and PLIM_RS13975 and PLIM_RS05920 and PLIM_RS10505. KEGG R04953.
- CoA + H+ + hexadecanoyl-acp <-> Palmitoyl-CoA + ACP in the cytosol. [Acyl-carrier-protein] acetyltransferase, encoded by PLIM_RS13210.
- H+ + Malonyl-CoA + ACP <-> CoA + Malonyl-acyl-carrierprotein- in the cytosol. Malonyl-CoA:[acyl-carrier-protein] S-malonyltransferase (EC 2.3.1.39, 2.3.1.85, 2.3.1.86), encoded by PLIM_RS13210. KEGG R01626.
- H+ + Hexanoyl-ACP + Malonyl-acyl-carrierprotein- -> CO2 + 3-oxooctanoyl-acp + ACP in the cytosol. hexanoyl-[acyl-carrier protein]:malonyl-[acyl-carrier-protein] C-acyltransferase (decarboxylating) (EC 2.3.1.179, 2.3.1.180, 2.3.1.41), encoded by PLIM_RS11435 and PLIM_RS08790 and PLIM_RS16020 and PLIM_RS13200 and PLIM_RS18805 and PLIM_RS13190. KEGG R04957.
- NADP + (R)-3-Hydroxyoctanoyl-[acyl-carrier protein] <-> NADPH + H+ + 3-oxooctanoyl-acp in the cytosol. (3R)-3-Hydroxyoctanoyl-[acyl-carrier-protein]:NADP+ oxidoreductase (EC 1.1.1.100, 2.3.1.85, 2.3.1.86), encoded by PLIM_RS06975 and PLIM_RS16035 and PLIM_RS20385 and PLIM_RS13975 and PLIM_RS05920 and PLIM_RS10505. KEGG R04536.
- Acetyl-CoA + ACP <-> CoA + Acetyl-ACP in the cytosol. acetyl-CoA:[acyl-carrier-protein] S-acetyltransferase (EC 2.3.1.179, 2.3.1.180, 2.3.1.38), encoded by PLIM_RS11435 and PLIM_RS08790 and PLIM_RS16020 and PLIM_RS13200 and PLIM_RS18805 and PLIM_RS13190. KEGG R01624.
- Malonyl-acyl-carrierprotein- + Acetyl-ACP -> CO2 + Acetoacetyl-ACP + ACP in the cytosol. Acyl-[acyl-carrier-protein]:malonyl-[acyl-carrier-protein] C-acyltransferase (decarboxylating) (EC 2.3.1.179, 2.3.1.180, 2.3.1.41), encoded by PLIM_RS11435 and PLIM_RS08790 and PLIM_RS16020 and PLIM_RS13200 and PLIM_RS18805 and PLIM_RS13190. KEGG R04355.
- NADP + (R)-3-Hydroxybutanoyl-[acyl-carrier protein] <-> NADPH + Acetoacetyl-ACP in the cytosol. (3R)-3-Hydroxybutanoyl-[acyl-carrier protein]:NADP+ oxidoreductase (EC 1.1.1.100, 2.3.1.85, 2.3.1.86), encoded by PLIM_RS06975 and PLIM_RS20385 and PLIM_RS16035 and PLIM_RS13975 and PLIM_RS05920 and PLIM_RS10505. KEGG R04533.
- H2O + 2 NADP + CO2 + Myristoyl-ACP + ACP -> 2 NADPH + 2 H+ + Dodecanoyl-ACP + Malonyl-acyl-carrierprotein- in the cytosol. fatty-acyl-ACP synthase (n-C14:0ACP), mitochondrial, no gene assigned.
- Dodecanoyl-ACP + Malonyl-acyl-carrierprotein- -> CO2 + 3-oxotetradecanoyl-acp + ACP in the cytosol. dodecanoyl-[acyl-carrier-protein]:malonyl-[acyl-carrier-protein] C-acyltransferase (decarboxylating) (EC 2.3.1.179, 2.3.1.180, 2.3.1.41), encoded by PLIM_RS11435 and PLIM_RS08790 and PLIM_RS16020 and PLIM_RS13200 and PLIM_RS18805 and PLIM_RS13190. KEGG R04726.
- NADP + HMA <-> NADPH + 3-oxotetradecanoyl-acp in the cytosol. (3R)-3-Hydroxytetradecanoyl-[acyl-carrier-protein]:NADP+ oxidoreductase (EC 1.1.1.100, 2.3.1.85, 2.3.1.86), encoded by PLIM_RS20385 and PLIM_RS16035 and PLIM_RS06975 and PLIM_RS13975 and PLIM_RS05920 and PLIM_RS10505. KEGG R04566.
- Decanoyl-ACP + Malonyl-acyl-carrierprotein- -> CO2 + 3-oxododecanoyl-acp + ACP in the cytosol. Decanoyl-[acyl-carrier protein]:malonyl-[acyl-carrier-protein] C-acyltransferase (decarboxylating) (EC 2.3.1.179, 2.3.1.180, 2.3.1.41), encoded by PLIM_RS11435 and PLIM_RS08790 and PLIM_RS16020 and PLIM_RS13200 and PLIM_RS18805 and PLIM_RS13190. KEGG R04963.
- NADP + D-3-Hydroxydodecanoyl-[acp] <-> NADPH + 3-oxododecanoyl-acp in the cytosol. (3R)-3-Hydroxydodecanoyl-[acyl-carrier-protein]:NADP+ oxidoreductase (EC 1.1.1.100, 2.3.1.85, 2.3.1.86), encoded by PLIM_RS06975 and PLIM_RS20385 and PLIM_RS16035 and PLIM_RS13975 and PLIM_RS05920 and PLIM_RS10505. KEGG R04964.
- Myristoyl-ACP + Malonyl-acyl-carrierprotein- -> CO2 + 3-oxohexadecanoyl-acp + ACP in the cytosol. Tetradecanoyl-[acyl-carrier protein]:malonyl-[acyl-carrier-protein] C-acyltransferase (decarboxylating) (EC 2.3.1.179, 2.3.1.180, 2.3.1.41), encoded by PLIM_RS11435 and PLIM_RS08790 and PLIM_RS16020 and PLIM_RS13200 and PLIM_RS18805 and PLIM_RS13190. KEGG R04968.
- NADP + R-3-hydroxypalmitoyl-acyl-carrierprotein- <-> NADPH + 3-oxohexadecanoyl-acp in the cytosol. (3R)-3-Hydroxypalmitoyl-[acyl-carrier-protein]:NADP+ oxidoreductase (EC 1.1.1.100, 2.3.1.85, 2.3.1.86), encoded by PLIM_RS20385 and PLIM_RS16035 and PLIM_RS06975 and PLIM_RS13975 and PLIM_RS05920 and PLIM_RS10505. KEGG R04543.
- Octanoyl-ACP + Malonyl-acyl-carrierprotein- -> CO2 + 3-oxodecanoyl-acp + ACP in the cytosol. Octanoyl-[acyl-carrier protein]:malonyl-[acyl-carrier-protein] C-acyltransferase (decarboxylating) (EC 2.3.1.179, 2.3.1.180, 2.3.1.41), encoded by PLIM_RS11435 and PLIM_RS08790 and PLIM_RS16020 and PLIM_RS13200 and PLIM_RS18805 and PLIM_RS13190. KEGG R04960.
- NADP + (R)-3-Hydroxydecanoyl-[acyl-carrier protein] <-> NADPH + H+ + 3-oxodecanoyl-acp in the cytosol. (3R)-3-Hydroxydecanoyl-[acyl-carrier-protein]:NADP+ oxidoreductase (EC 1.1.1.100, 2.3.1.85, 2.3.1.86), encoded by PLIM_RS06975 and PLIM_RS20385 and PLIM_RS16035 and PLIM_RS13975 and PLIM_RS05920 and PLIM_RS10505. KEGG R04534.
- ATP + H2CO3 + Holo-[carboxylase] <-> ADP + Phosphate + H+ + Carboxybiotin-carboxyl-carrier protein in the cytosol. biotin-carboxyl-carrier-protein:carbon-dioxide ligase (ADP-forming) (EC 6.3.4.14), encoded by PLIM_RS22690 and PLIM_RS00330 and PLIM_RS00325. KEGG R04385.
- NADH + 2 H+ + (2E)-Dodecenoyl-[acp] -> NAD + Dodecanoyl-ACP in the cytosol. Dodecanoyl-[acyl-carrier protein]:malonyl-CoA C-acyltransferase(decarboxylating, oxoacyl- and enoyl-reducing) (EC 1.3.1.9, 2.3.1.86), encoded by PLIM_RS20015. KEGG R04724.
- NADPH + 2 H+ + (2E)-Tetradecenoyl-[acp] -> NADP + Myristoyl-ACP in the cytosol. Tetradecanoyl-[acyl-carrier protein]:malonyl-CoA C-acyltransferase(decarboxylating, oxoacyl- and enoyl-reducing and thioester-hydrolysing) (EC 1.3.1.10, 2.3.1.85), encoded by PLIM_RS16350 and PLIM_RS08680. KEGG R04967.
- NADH + 2 H+ + (2E)-Decenoyl-[acp] -> NAD + Decanoyl-ACP in the cytosol. Decanoyl-[acyl-carrier protein]:malonyl-CoA C-acyltransferase(decarboxylating, oxoacyl- and enoyl-reducing) (EC 1.3.1.9, 2.3.1.86), encoded by PLIM_RS20015. KEGG R04961.
- NADPH + 2 H+ + (2E)-Decenoyl-[acp] -> NADP + Decanoyl-ACP in the cytosol. Decanoyl-[acyl-carrier protein]:malonyl-CoA C-acyltransferase(decarboxylating, oxoacyl- and enoyl-reducing and thioester-hydrolysing) (EC 1.3.1.10, 2.3.1.85), encoded by PLIM_RS16350 and PLIM_RS08680. KEGG R04962.
- NADH + 2 H+ + But-2-enoyl-[acyl-carrier protein] -> NAD + Butyryl-ACP in the cytosol. Butyryl-[acyl-carrier protein]:malonyl-CoA C-acyltransferase(decarboxylating, oxoacyl- and enoyl-reducing) (EC 1.3.1.9, 2.3.1.86), encoded by PLIM_RS20015. KEGG R04429.
- NADH + H+ + (2E)-Octadecenoyl-[acp] <-> NAD + Stearoyl-[acyl-carrier protein] in the cytosol. rxn07579 (EC 1.3.1.-, 1.3.1.9), encoded by PLIM_RS20015. KEGG R07765.
- ATP + CoA + hexadecenoate -> PPi + AMP + Hexadecenoyl-CoA in the cytosol. fatty-acid--CoA ligase (hexadecenoate), peroxisomal, encoded by PLIM_RS12205.
- NADPH + H+ + (2E)-Hexenoyl-[acp] -> NADP + Hexanoyl-ACP in the cytosol. Hexanoyl-[acyl-carrier protein]:oxoacyl- and enoyl-reducing and thioester-hydrolysing) (EC 1.3.1.10, 1.3.1.39, 2.3.1.85), encoded by PLIM_RS16350 and PLIM_RS08680. KEGG R04956.
- NADH + H+ + (2E)-Octenoyl-[acp] -> NAD + Octanoyl-ACP in the cytosol. Octanoyl-[acyl-carrier protein]:malonyl-CoA C-acyltransferase(decarboxylating, oxoacyl- and enoyl-reducing) (EC 1.3.1.9, 2.3.1.86), encoded by PLIM_RS20015. KEGG R04958.
- ATP + CoA + Palmitate -> PPi + AMP + H+ + Palmitoyl-CoA in the cytosol. Palmitate:CoA ligase (AMP-forming) (EC 6.2.1.3), encoded by PLIM_RS12205. KEGG R01280.
- NADPH + H+ + (2E)-Hexadecenoyl-[acp] -> NADP + hexadecanoyl-acp in the cytosol. Hexadecanoyl-[acyl-carrier protein:malonyl-CoA C-acyltransferase(decarboxylating, oxoacyl- and enoyl-reducing and thioester-hydrolysing) (EC 1.3.1.10, 2.3.1.85), encoded by PLIM_RS16350 and PLIM_RS08680. KEGG R04970.
- NADPH + 2 H+ + (2E)-Dodecenoyl-[acp] -> NADP + Dodecanoyl-ACP in the cytosol. Dodecanoyl-[acyl-carrier protein]: malonyl-CoA C-acyltransferase(decarboxylating, oxoacyl- and enoyl-reducing and thioester-hydrolysing) (EC 1.3.1.10, 1.3.1.39, 2.3.1.85), encoded by PLIM_RS16350 and PLIM_RS08680. KEGG R04725.
- NADH + H+ + (2E)-Hexadecenoyl-[acp] -> NAD + hexadecanoyl-acp in the cytosol. Hexadecanoyl-[acyl-carrier protein]:malonyl-CoA C-acyltransferase(decarboxylating, oxoacyl- and enoyl-reducing) (EC 1.3.1.9, 2.3.1.86), encoded by PLIM_RS20015. KEGG R04969.
- NADH + 2 H+ + (2E)-Tetradecenoyl-[acp] -> NAD + Myristoyl-ACP in the cytosol. Tetradecanoyl-[acyl-carrier protein]:malonyl-CoA C-acyltransferase(decarboxylating, oxoacyl- and enoyl-reducing) (EC 1.3.1.9, 2.3.1.86), encoded by PLIM_RS20015. KEGG R04966.
- NADPH + H+ + (2E)-Octenoyl-[acp] -> NADP + Octanoyl-ACP in the cytosol. Octanoyl-[acyl-carrier protein]:malonyl-CoA C-acyltransferase(decarboxylating, oxoacyl- and enoyl-reducing and thioester-hydrolysing) (EC 1.3.1.10, 1.3.1.39, 2.3.1.85), encoded by PLIM_RS16350 and PLIM_RS08680. KEGG R04959.
- NADH + H+ + (2E)-Hexenoyl-[acp] -> NAD + Hexanoyl-ACP in the cytosol. Hexanoyl-[acyl-carrier protein]:malonyl-CoA C-acyltransferase(decarboxylating, oxoacyl- and enoyl-reducing) (EC 1.3.1.9, 2.3.1.86), encoded by PLIM_RS20015. KEGG R04955.

Genes: PLIM_RS16350, PLIM_RS08680, PLIM_RS11435, PLIM_RS08790, PLIM_RS16020, PLIM_RS13200, PLIM_RS18805, PLIM_RS13190, PLIM_RS22690, PLIM_RS00330, PLIM_RS00325, PLIM_RS20015, PLIM_RS13210, PLIM_RS20385, PLIM_RS16035, PLIM_RS06975, PLIM_RS13975, PLIM_RS05920, PLIM_RS10505, PLIM_RS12205